Reactions with no subsystem in Bacteroides sp. CAG:443 (metagenomic species pangenome msp_0096) (part 1 of 3)
Subsystem of Gut microbiome atlas model msp_0096, a genome-scale metabolic model of Bacteroides sp. CAG:443 (metagenomic species pangenome msp_0096). It holds 561 reactions.

1. Ferrocytochrome-c:hydrogen-peroxide oxidoreductase, EC 1.11.1.5
   H2O2 + 2 H+ + 2 Cytochrome c2+ -> 2 H2O + 2 Cytochrome c3+  (cytosol)

2. CoA:NAD+ oxidoreductase, EC 1.8.1.14
   NADH + H+ + CoA-disulfide -> NAD + 2 CoA  (cytosol)

3. Triphosphate phosphohydrolase, EC 3.6.1.25, 3.6.1.1
   Phosphate + PPi -> H2O + Triphosphate  (cytosol)

4. ATP:polyphosphate phosphotransferase, EC 2.7.4.1
   ADP + H+ + Triphosphate -> ATP + PPi  (cytosol)

5. adenylate kinase (Inorganic triphosphate), EC 2.7.4.3
   AMP + H+ + Triphosphate <-> ADP + PPi  (cytosol)

6. Adenosine 3',5'-bisphosphate 3'(2')-phosphohydrolase, EC 3.1.3.7
   H2O + Adenosine 3-5-bisphosphate -> Phosphate + AMP + H+  (cytosol)

7. S-Adenosyl-L-homocysteine aminohydrolase, EC 3.5.4.28
   NH3 + S-Inosyl-L-homocysteine -> H2O + S-Adenosyl-homocysteine + H+  (cytosol)

8. S-Adenosyl-L-methionine:uroporphyrin-III C-methyltransferase, EC 2.1.1.107
   2 S-Adenosyl-L-methionine + 2 H+ + Uroporphyrin III <-> 2 S-Adenosyl-homocysteine + Sirohydrochlorin  (cytosol)

9. uroporphyrinogen methyltransferase, EC 2.1.1.107
   2 S-Adenosyl-L-methionine + UroporphyrinogenIII <-> 2 S-Adenosyl-homocysteine + 4 H+ + Sirohydrochlorin  (cytosol)

10. sirohydrochlorin ferrochelatase
   Fe2+ + Sirohydrochlorin <-> 2 H+ + Siroheme  (cytosol)

11. Biomass_Bacteria
   54.613 H2O + 59.98 ATP + 0.001787 NAD + 4.5e-05 NADH + 0.000335 NADPH + 0.000112 NADP + 0.000168 CoA + 0.01128 NH3 + 0.000223 FAD + 0.000223 Pyridoxal phosphate + 0.000223 S-Adenosyl-L-methionine + 0.000279 Acetyl-CoA + 0.2557 L-Glutamate + 0.000223 Heme + 0.003008 Mn2+ + 0.5953 Glycine + 0.003008 Zn2+ + 0.4991 L-Alanine + 0.2091 GTP + 0.3334 L-Lysine + 0.2342 L-Aspartate + 0.000223 GSH + 0.00376 Sulfate + 0.2874 L-Arginine + 0.1298 CTP + 0.2557 L-Glutamine + 0.2097 L-Serine + 0.000223 TPP + 0.003008 Cu2+ + 0.1493 L-Methionine + 0.1401 UTP + 0.004512 Ca2+ + 0.05523 L-Tryptophan + 0.18 L-Phenylalanine + 0.134 L-Tyrosine + 3.1e-05 Malonyl-CoA + 9.8e-05 Succinyl-CoA + 0.08899 L-Cysteine + 0.000223 Tetrahydrofolate + 0.004512 Cl- + 0.4378 L-Leucine + 0.02481 dATP + 0.03327 Putrescine + 0.0921 L-Histidine + 0.000223 5-10-Methylenetetrahydrofolate + 0.2148 L-Proline + 0.2342 L-Asparagine + 0.003008 Co2+ + 0.4119 L-Valine + 0.2465 L-Threonine + 0.000223 10-Formyltetrahydrofolate + 0.000223 Chorismate + 0.000223 Riboflavin + 0.02561 dGTP + 0.007519 Mg + 0.006744 Spermidine + 0.2823 L-Isoleucine + 0.000223 5-Methyltetrahydrofolate + 0.02561 dCTP + 0.02481 TTP + 0.000223 Siroheme + 5.5e-05 Bactoprenyl diphosphate + 0.006767 Fe2+ + 0.006767 fe3 + 0.001345 two linked disacharide tripeptide murein units (uncrosslinked, middle of chain) + 0.000605 two disacharide linked murein units, tripeptide crosslinked tetrapeptide (A2pm->D-ala) (middle of chain) + 0.005381 two linked disacharide tetrapeptide murein units (uncrosslinked, middle of chain) + 0.005448 two disacharide linked murein units, tetrapeptide corsslinked tetrapeptide (A2pm->D-ala) (middle of chain) + 0.000673 three disacharide linked murein units (tetrapeptide crosslinked tetrapeptide (A2pm->D-ala) & tetrapeptide corsslinked tetrapeptide (A2pm->D-ala)) (middle of chain) -> 59.81 ADP + 58.8062 Phosphate + 0.7498 PPi + 59.81 H+ + Biomass  (cytosol)

12. Acetamide amidohydrolase, EC 3.5.1.4
   H2O + Acetamide -> NH3 + Acetate  (cytosol)

13. D-Mannose-6-phosphate ketol-isomerase, EC 5.3.1.8
   D-mannose-6-phosphate <-> D-fructose-6-phosphate  (cytosol)

14. Pyrophosphate:D-fructose-6-phosphate 1-phosphotransferase, EC 2.7.1.90
   PPi + D-fructose-6-phosphate -> Phosphate + H+ + D-fructose-1,6-bisphosphate  (cytosol)

15. CTP:D-fructose-6-phosphate 1-phosphotransferase, EC 2.7.1.11
   CTP + D-fructose-6-phosphate -> CDP + D-fructose-1,6-bisphosphate  (cytosol)

16. CTP:pyruvate O2-phosphotransferase, EC 2.7.1.40
   Phosphoenolpyruvate + CDP -> Pyruvate + CTP  (cytosol)

17. Cystathionine L-homocysteine-lyase (deaminating), EC 4.4.1.8
   H2O + Cystathionine <-> NH3 + Pyruvate + Homocysteine  (cytosol)

18. 2-Acetolactate pyruvate-lyase (carboxylating), EC 2.2.1.6
   TPP + ALCTT <-> Pyruvate + 2-Hydroxyethyl-ThPP  (cytosol)

19. rxn05938, EC 1.2.7.1
   CoA + Pyruvate + Oxidizedferredoxin -> CO2 + Acetyl-CoA + H+ + Reducedferredoxin  (cytosol)

20. Acetyl-CoA:maltose O-acetyltransferase, EC 2.3.1.79
   Acetyl-CoA + Maltose -> CoA + Acetyl-maltose  (cytosol)

21. Acetyl-CoA:chloramphenicol O3-acetyltransferase, EC 2.3.1.28
   Acetyl-CoA + Chloramphenicol -> CoA + Chloramphenicol 3-acetate  (cytosol)

22. KAS8, EC 2.3.1.41
   14 NADPH + Acetyl-CoA + 20 H+ + 7 Malonyl-CoA -> 6 H2O + 14 NADP + 8 CoA + 7 CO2 + Palmitate  (cytosol)

23. fatty acid synthase (n-C18:0), EC 2.3.1.85
   2 NADPH + 3 H+ + Malonyl-CoA + Palmitate -> H2O + 2 NADP + CoA + CO2 + ocdca  (cytosol)

24. fatty-acid-CoA ligase (octadecanoate transport via vectoral Co-A coupling), EC 6.2.1.3
   ATP + CoA + H+ + ocdca -> PPi + AMP + strcoa  (cytosol)

25. G3POA_BS, EC 2.3.1.15
   Glycerol-3-phosphate + 0.1 Palmitoyl-CoA + 0.03 strcoa + 0.03 Myristoyl-CoA + 0.07 fa11coa + 0.17 fa12coa + 0.01 fa1coa + 0.2 fa3coa + 0.34 fa4coa + 0.05 fa6coa <-> CoA + 0.01 1ag3p_BS  (cytosol)

26. glycerol-3-phosphate O-acyltransferase, EC 2.3.1.15
   Glycerol-3-phosphate + 0.1 Palmitoyl-CoA + 0.03 strcoa + 0.03 Myristoyl-CoA + 0.07 Iso-C17:0 CoA + 0.17 Anteiso-C17:0 CoA + 0.01 Iso-C14:0 CoA + 0.2 Iso-C15:0 CoA + 0.34 Anteiso-C15:0 CoA + 0.05 Iso-C16:0 CoA <-> CoA + 0.01 1ag3p_BS  (cytosol)

27. stearoyl-1-acylglycerol-3-phosphate O-acyltransferase, EC 2.3.1.51
   strcoa + 1-octadecanoyl-sn-glycerol 3-phosphate -> CoA + 1,2-dioctadecanoyl-sn-glycerol 3-phosphate  (cytosol)

28. CDP-diacylglycerol synthetase (n-C18:0), EC 2.7.7.41
   CTP + 1,2-dioctadecanoyl-sn-glycerol 3-phosphate <-> PPi + CDP-1,2-dioctadecanoylglycerol  (cytosol)

29. Phosphatidylglycerol synthase (n-C18:0), EC 2.7.8.5
   Glycerol-3-phosphate + CDP-1,2-dioctadecanoylglycerol <-> CMP + Phosphatidylglycerophosphate dioctadecanoyl  (cytosol)

30. phosphatidylglycerol phosphate phosphatase (n-C18:0), EC 3.1.3.27
   H2O + Phosphatidylglycerophosphate dioctadecanoyl -> Phosphate + H+ + Phosphatidylglycerol dioctadecanoyl  (cytosol)

31. Phosphatidylserine syntase (n-C18:0), EC 2.7.8.8
   L-Serine + CDP-1,2-dioctadecanoylglycerol -> CMP + H+ + phosphatidylserine dioctadecanoyl  (cytosol)

32. Phosphatidylserine decarboxylase (n-C18:0), EC 4.1.1.65
   2 H+ + phosphatidylserine dioctadecanoyl <-> CO2 + phosphatidylethanolamine dioctadecanoyl  (cytosol)

33. fatty acid synthase (n-C24:0), lumped reaction, EC 2.3.1.85
   6 NADPH + 9 H+ + 3 Malonyl-CoA + ocdca -> 3 H2O + 6 NADP + 3 CoA + 3 CO2 + tetracosanoate  (cytosol)

34. fatty acid synthase (n-C26:0), EC 2.3.1.85
   2 NADPH + 3 H+ + Malonyl-CoA + tetracosanoate -> H2O + 2 NADP + CoA + CO2 + hexacosanoate  (cytosol)

35. fatty-acid--CoA ligase (n-C26:0), peroxisomal, EC 6.2.1.3
   ATP + CoA + H+ + hexacosanoate -> PPi + AMP + Hexacosanoyl-CoA  (cytosol)

36. fatty-acid--CoA ligase (n-C24:0), peroxisomal, EC 6.2.1.3
   ATP + CoA + H+ + tetracosanoate -> PPi + AMP + Lignoceroyl-CoA  (cytosol)

37. b-ketoacyl synthetase (n-C14:0), EC 2.3.1.41
   12 NADPH + Acetyl-CoA + 17 H+ + 6 Malonyl-CoA -> 5 H2O + 12 NADP + 7 CoA + 6 CO2 + Myristic acid  (cytosol)

38. fatty acid synthase (n-C16:0), EC 2.3.1.85
   2 NADPH + 3 H+ + Malonyl-CoA + Myristic acid -> H2O + 2 NADP + CoA + CO2 + Palmitate  (cytosol)

39. Acetyl-CoA:carbon-dioxide ligase (ADP-forming), EC 6.4.1.2
   Acetyl-CoA + Carboxybiotin-carboxyl-carrier protein -> Malonyl-CoA + Holo-[carboxylase]  (cytosol)

40. KAS1, EC 2.3.1.41
   10 NADPH + 14 H+ + 5 Malonyl-CoA + Isobutyryl-CoA -> 4 H2O + 10 NADP + 6 CoA + 5 CO2 + fa1  (cytosol)

41. FACOAL140(ISO), EC 6.2.1.3
   ATP + CoA + H+ + fa1 -> PPi + AMP + fa1coa  (cytosol)

42. isotetradecanoyl-glycerol-3-phosphate O-acyltransferase, EC 2.3.1.15
   Glycerol-3-phosphate + fa1coa -> CoA + 1-isotetradecanoyl-sn-glycerol 3-phosphate  (cytosol)

43. isotetradecanoyl-1-acylglycerol-3-phosphate O-acyltransferase, EC 2.3.1.51
   fa1coa + 1-isotetradecanoyl-sn-glycerol 3-phosphate -> CoA + 1,2-diisotetradecanoyl-sn-glycerol 3-phosphate  (cytosol)

44. isotetradecanoyl-phosphatidate cytidylyltransferase, EC 2.7.7.41
   CTP + 1,2-diisotetradecanoyl-sn-glycerol 3-phosphate <-> PPi + CDP-1,2-diisotetradecanoylglycerol  (cytosol)

45. isotetradecanoyl-CDPdiacylglycerol-serine O-phosphatidyltransferase, EC 2.7.8.8
   L-Serine + CDP-1,2-diisotetradecanoylglycerol -> CMP + H+ + Diisotetradecanoylphosphatidylserine  (cytosol)

46. isotetradecanoyl-CDPdiacylglycerol:sn-glycerol-3-phosphate 3-phosphatidyltransferase, EC 2.7.8.5
   Glycerol-3-phosphate + CDP-1,2-diisotetradecanoylglycerol -> CMP + Diisotetradecanoylphosphatidylglycerophosphate  (cytosol)

47. isotetradecanoyl-Phosphatidylglycerophosphate phosphohydrolase, EC 3.1.3.27
   H2O + Diisotetradecanoylphosphatidylglycerophosphate -> Phosphate + H+ + Diisotetradecanoylphosphatidylglycerol  (cytosol)

48. fatty-acid--CoA ligase (Iso-C14:0), EC 6.2.1.3
   ATP + CoA + H+ + fa1 -> PPi + AMP + Iso-C14:0 CoA  (cytosol)

49. KAS11, EC 2.3.1.41
   12 NADPH + 17 H+ + 6 Malonyl-CoA + Isovaleryl-CoA -> 5 H2O + 12 NADP + 7 CoA + 6 CO2 + fa11  (cytosol)

50. FACOAL170(ISO), EC 6.2.1.3
   ATP + CoA + H+ + fa11 -> PPi + AMP + fa11coa  (cytosol)

51. isoheptadecanoyl-glycerol-3-phosphate O-acyltransferase, EC 2.3.1.15
   Glycerol-3-phosphate + fa11coa -> CoA + 1-isoheptadecanoyl-sn-glycerol 3-phosphate  (cytosol)

52. isoheptadecanoyl-1-acylglycerol-3-phosphate O-acyltransferase, EC 2.3.1.51
   fa11coa + 1-isoheptadecanoyl-sn-glycerol 3-phosphate -> CoA + 1,2-diisoheptadecanoyl-sn-glycerol 3-phosphate  (cytosol)

53. isoheptadecanoyl-phosphatidate cytidylyltransferase, EC 2.7.7.41
   CTP + 1,2-diisoheptadecanoyl-sn-glycerol 3-phosphate <-> PPi + CDP-1,2-diisoheptadecanoylglycerol  (cytosol)

54. isoheptadecanoyl-CDPdiacylglycerol-serine O-phosphatidyltransferase, EC 2.7.8.8
   L-Serine + CDP-1,2-diisoheptadecanoylglycerol -> CMP + H+ + Diisoheptadecanoylphosphatidylserine  (cytosol)

55. isoheptadecanoyl-CDPdiacylglycerol:sn-glycerol-3-phosphate 3-phosphatidyltransferase, EC 2.7.8.5
   Glycerol-3-phosphate + CDP-1,2-diisoheptadecanoylglycerol -> CMP + Diisoheptadecanoylphosphatidylglycerophosphate  (cytosol)

56. isoheptadecanoyl-Phosphatidylglycerophosphate phosphohydrolase, EC 3.1.3.27
   H2O + Diisoheptadecanoylphosphatidylglycerophosphate -> Phosphate + H+ + Diisoheptadecanoylphosphatidylglycerol  (cytosol)

57. fatty-acid--CoA ligase (Iso-C17:0), EC 6.2.1.3
   ATP + CoA + H+ + fa11 -> PPi + AMP + Iso-C17:0 CoA  (cytosol)

58. KAS12, EC 2.3.1.41
   12 NADPH + 17 H+ + 6 Malonyl-CoA + 2-Methylbutyryl-CoA -> 5 H2O + 12 NADP + 7 CoA + 6 CO2 + fa12  (cytosol)

59. FACOAL170(anteiso), EC 6.2.1.3
   ATP + CoA + H+ + fa12 -> PPi + AMP + fa12coa  (cytosol)

60. anteisoheptadecanoyl-glycerol-3-phosphate O-acyltransferase, EC 2.3.1.15
   Glycerol-3-phosphate + fa12coa -> CoA + 1-anteisoheptadecanoyl-sn-glycerol 3-phosphate  (cytosol)

61. anteisoheptadecanoyl-1-acylglycerol-3-phosphate O-acyltransferase, EC 2.3.1.51
   fa12coa + 1-anteisoheptadecanoyl-sn-glycerol 3-phosphate -> CoA + 1,2-dianteisoheptadecanoyl-sn-glycerol 3-phosphate  (cytosol)

62. anteisoheptadecanoyl-phosphatidate cytidylyltransferase, EC 2.7.7.41
   CTP + 1,2-dianteisoheptadecanoyl-sn-glycerol 3-phosphate <-> PPi + CDP-1,2-dianteisoheptadecanoylglycerol  (cytosol)

63. anteisoheptadecanoyl-CDPdiacylglycerol-serine O-phosphatidyltransferase, EC 2.7.8.8
   L-Serine + CDP-1,2-dianteisoheptadecanoylglycerol -> CMP + H+ + Dianteisoheptadecanoylphosphatidylserine  (cytosol)

64. anteisoheptadecanoyl-CDPdiacylglycerol:sn-glycerol-3-phosphate 3-phosphatidyltransferase, EC 2.7.8.5
   Glycerol-3-phosphate + CDP-1,2-dianteisoheptadecanoylglycerol -> CMP + Dianteisoheptadecanoylphosphatidylglycerophosphate  (cytosol)

65. anteisoheptadecanoyl-Phosphatidylglycerophosphate phosphohydrolase, EC 3.1.3.27
   H2O + Dianteisoheptadecanoylphosphatidylglycerophosphate -> Phosphate + H+ + Dianteisoheptadecanoylphosphatidylglycerol  (cytosol)

66. fatty-acid--CoA ligase (anteiso-C17:0), EC 6.2.1.3
   ATP + CoA + H+ + fa12 -> PPi + AMP + Anteiso-C17:0 CoA  (cytosol)

67. KAS3, EC 2.3.1.41
   10 NADPH + 14 H+ + 5 Malonyl-CoA + Isovaleryl-CoA -> 4 H2O + 10 NADP + 6 CoA + 5 CO2 + fa3  (cytosol)

68. FACOAL150(ISO), EC 6.2.1.3
   ATP + CoA + H+ + fa3 -> PPi + AMP + fa3coa  (cytosol)

69. isopentadecanoyl-glycerol-3-phosphate O-acyltransferase, EC 2.3.1.15
   Glycerol-3-phosphate + fa3coa -> CoA + 1-isopentadecanoyl-sn-glycerol 3-phosphate  (cytosol)

70. isopentadecanoyl-1-acylglycerol-3-phosphate O-acyltransferase, EC 2.3.1.51
   fa3coa + 1-isopentadecanoyl-sn-glycerol 3-phosphate -> CoA + 1,2-diisopentadecanoyl-sn-glycerol 3-phosphate  (cytosol)

71. isopentadecanoyl-phosphatidate cytidylyltransferase, EC 2.7.7.41
   CTP + 1,2-diisopentadecanoyl-sn-glycerol 3-phosphate <-> PPi + CDP-1,2-diisopentadecanoylglycerol  (cytosol)

72. isopentadecanoyl-CDPdiacylglycerol-serine O-phosphatidyltransferase, EC 2.7.8.8
   L-Serine + CDP-1,2-diisopentadecanoylglycerol -> CMP + H+ + Diisopentadecanoylphosphatidylserine  (cytosol)

73. isopentadecanoyl-CDPdiacylglycerol:sn-glycerol-3-phosphate 3-phosphatidyltransferase, EC 2.7.8.5
   Glycerol-3-phosphate + CDP-1,2-diisopentadecanoylglycerol -> CMP + Diisopentadecanoylphosphatidylglycerophosphate  (cytosol)

74. isopentadecanoyl-Phosphatidylglycerophosphate phosphohydrolase, EC 3.1.3.27
   H2O + Diisopentadecanoylphosphatidylglycerophosphate -> Phosphate + H+ + Diisopentadecanoylphosphatidylglycerol  (cytosol)

75. fatty-acid--CoA ligase (Iso-C15:0), EC 6.2.1.3
   ATP + CoA + H+ + fa3 -> PPi + AMP + Iso-C15:0 CoA  (cytosol)

76. KAS4, EC 2.3.1.41
   10 NADPH + 14 H+ + 5 Malonyl-CoA + 2-Methylbutyryl-CoA -> 4 H2O + 10 NADP + 6 CoA + 5 CO2 + fa4  (cytosol)

77. FACOAL150(anteiso), EC 6.2.1.3
   ATP + CoA + H+ + fa4 -> PPi + AMP + fa4coa  (cytosol)

78. anteisopentadecanoyl-glycerol-3-phosphate O-acyltransferase, EC 2.3.1.15
   Glycerol-3-phosphate + fa4coa -> CoA + 1-anteisopentadecanoyl-sn-glycerol 3-phosphate  (cytosol)

79. anteisopentadecanoyl-1-acylglycerol-3-phosphate O-acyltransferase, EC 2.3.1.51
   fa4coa + 1-anteisopentadecanoyl-sn-glycerol 3-phosphate -> CoA + 1,2-dianteisopentadecanoyl-sn-glycerol 3-phosphate  (cytosol)

80. anteisopentadecanoyl-phosphatidate cytidylyltransferase, EC 2.7.7.41
   CTP + 1,2-dianteisopentadecanoyl-sn-glycerol 3-phosphate <-> PPi + CDP-1,2-dianteisopentadecanoylglycerol  (cytosol)

81. anteisopentadecanoyl-CDPdiacylglycerol-serine O-phosphatidyltransferase, EC 2.7.8.8
   L-Serine + CDP-1,2-dianteisopentadecanoylglycerol -> CMP + H+ + Dianteisopentadecanoylphosphatidylserine  (cytosol)

82. anteisopentadecanoyl-CDPdiacylglycerol:sn-glycerol-3-phosphate 3-phosphatidyltransferase, EC 2.7.8.5
   Glycerol-3-phosphate + CDP-1,2-dianteisopentadecanoylglycerol -> CMP + Dianteisopentadecanoylphosphatidylglycerophosphate  (cytosol)

83. anteisopentadecanoyl-Phosphatidylglycerophosphate phosphohydrolase, EC 3.1.3.27
   H2O + Dianteisopentadecanoylphosphatidylglycerophosphate -> Phosphate + H+ + Dianteisopentadecanoylphosphatidylglycerol  (cytosol)

84. fatty-acid--CoA ligase (anteiso-C15:0), EC 6.2.1.3
   ATP + CoA + H+ + fa4 -> PPi + AMP + Anteiso-C15:0 CoA  (cytosol)

85. KAS6, EC 2.3.1.41
   12 NADPH + 17 H+ + 6 Malonyl-CoA + Isobutyryl-CoA -> 5 H2O + 12 NADP + 7 CoA + 6 CO2 + fa6  (cytosol)

86. FACOAL160(ISO), EC 6.2.1.3
   ATP + CoA + H+ + fa6 -> PPi + AMP + fa6coa  (cytosol)

87. isohexadecanoyl-glycerol-3-phosphate O-acyltransferase, EC 2.3.1.15
   Glycerol-3-phosphate + fa6coa -> CoA + 1-isohexadecanoyl-sn-glycerol 3-phosphate  (cytosol)

88. isohexadecanoyl-1-acylglycerol-3-phosphate O-acyltransferase, EC 2.3.1.51
   fa6coa + 1-isohexadecanoyl-sn-glycerol 3-phosphate -> CoA + 1,2-diisohexadecanoyl-sn-glycerol 3-phosphate  (cytosol)

89. isohexadecanoyl-phosphatidate cytidylyltransferase, EC 2.7.7.41
   CTP + 1,2-diisohexadecanoyl-sn-glycerol 3-phosphate <-> PPi + CDP-1,2-diisohexadecanoylglycerol  (cytosol)

90. isohexadecanoyl-CDPdiacylglycerol-serine O-phosphatidyltransferase, EC 2.7.8.8
   L-Serine + CDP-1,2-diisohexadecanoylglycerol -> CMP + H+ + Diisohexadecanoylphosphatidylserine  (cytosol)

91. isohexadecanoyl-CDPdiacylglycerol:sn-glycerol-3-phosphate 3-phosphatidyltransferase, EC 2.7.8.5
   Glycerol-3-phosphate + CDP-1,2-diisohexadecanoylglycerol -> CMP + Diisohexadecanoylphosphatidylglycerophosphate  (cytosol)

92. isohexadecanoyl-Phosphatidylglycerophosphate phosphohydrolase, EC 3.1.3.27
   H2O + Diisohexadecanoylphosphatidylglycerophosphate -> Phosphate + H+ + Diisohexadecanoylphosphatidylglycerol  (cytosol)

93. fatty-acid--CoA ligase (Iso-C16:0), EC 6.2.1.3
   ATP + CoA + H+ + fa6 -> PPi + AMP + Iso-C16:0 CoA  (cytosol)

94. fatty acid synthase (n-C8:0), lumped reaction, EC 2.3.1.85
   6 NADPH + Acetyl-CoA + 8 H+ + 3 Malonyl-CoA -> 2 H2O + 6 NADP + 4 CoA + 3 CO2 + octanoate  (cytosol)

95. fatty-acid-CoA ligase (octanoate transport via vectoral Co-A coupling), EC 6.2.1.3
   ATP + CoA + H+ + octanoate -> PPi + AMP + Octanoyl-CoA  (cytosol)

96. fatty acid synthase (n-C10:0), EC 2.3.1.85
   2 NADPH + 3 H+ + Malonyl-CoA + octanoate -> H2O + 2 NADP + CoA + CO2 + Decanoate  (cytosol)

97. fatty-acid-CoA ligase (decanoate transport via vectoral Co-A coupling), EC 6.2.1.3
   ATP + CoA + H+ + Decanoate -> PPi + AMP + Decanoyl-CoA  (cytosol)

98. fatty acid synthase (n-C12:0), EC 2.3.1.85
   2 NADPH + 3 H+ + Malonyl-CoA + Decanoate -> H2O + 2 NADP + CoA + CO2 + ddca  (cytosol)

99. fatty-acid-CoA ligase (dodecanoate transport via vectoral Co-A coupling), EC 6.2.1.3
   ATP + CoA + H+ + ddca -> PPi + AMP + Lauroyl-CoA  (cytosol)

100. fatty acid synthase (n-C14:0), EC 2.3.1.85
   2 NADPH + 3 H+ + Malonyl-CoA + ddca -> H2O + 2 NADP + CoA + CO2 + Myristic acid  (cytosol)

101. b-ketoacyl synthetase (Anteiso-C17:1), EC 2.3.1.41
   11 NADPH + 16 H+ + 6 Malonyl-CoA + 2-Methylbutyryl-CoA <-> 5 H2O + 11 NADP + 7 CoA + 6 CO2 + Fatty acid (Anteiso-C17:1)  (cytosol)

102. fatty-acid--CoA ligase (anteiso-C17:1), EC 6.2.1.3
   ATP + CoA + Fatty acid (Anteiso-C17:1) -> PPi + AMP + Anteiso-C17:1 CoA  (cytosol)

103. b-ketoacyl synthetase (n-C18:0), EC 2.3.1.41
   16 NADPH + Acetyl-CoA + 23 H+ + 8 Malonyl-CoA -> 7 H2O + 16 NADP + 9 CoA + 8 CO2 + ocdca  (cytosol)

104. b-ketoacyl synthetase (n-C18:1), EC 2.3.1.41
   15 NADPH + Acetyl-CoA + 22 H+ + 8 Malonyl-CoA -> 7 H2O + 15 NADP + 9 CoA + 8 CO2 + octadecenoate  (cytosol)

105. fatty-acid-CoA ligase (octadecenoate transport via vectoral Co-A coupling), EC 6.2.1.3
   ATP + CoA + H+ + octadecenoate -> PPi + AMP + Octadecenoyl-CoA  (cytosol)

106. b-ketoacyl synthetase (Iso-C16:1), EC 2.3.1.41
   11 NADPH + 16 H+ + 6 Malonyl-CoA + Isobutyryl-CoA <-> 5 H2O + 11 NADP + 7 CoA + 6 CO2 + Fatty acid (Iso-C16:1)  (cytosol)

107. fatty-acid--CoA ligase (Iso-C16:1), EC 6.2.1.3
   ATP + CoA + Fatty acid (Iso-C16:1) -> PPi + AMP + Iso-C16:1 CoA  (cytosol)

108. b-ketoacyl synthetase (n-C16:1), EC 2.3.1.41
   13 NADPH + Acetyl-CoA + 19 H+ + 7 Malonyl-CoA -> 6 H2O + 13 NADP + 8 CoA + 7 CO2 + hexadecenoate  (cytosol)

109. fatty-acid-CoA ligase (hexadecenoate transport via vectoral Co-A coupling), EC 6.2.1.3
   ATP + CoA + H+ + hexadecenoate -> PPi + AMP + Hexadecenoyl-CoA  (cytosol)

110. b-ketoacyl synthetase (Iso-C17:1), EC 2.3.1.41
   11 NADPH + 16 H+ + 6 Malonyl-CoA + Isovaleryl-CoA <-> 5 H2O + 11 NADP + 7 CoA + 6 CO2 + Fatty acid (Iso-C17:1)  (cytosol)

111. fatty-acid--CoA ligase (Iso-C17:1), EC 6.2.1.3
   ATP + CoA + Fatty acid (Iso-C17:1) -> PPi + AMP + Iso-C17:1 CoA  (cytosol)

112. biotin-carboxyl-carrier-protein:carbon-dioxide ligase (ADP-forming), EC 6.3.4.14
   ATP + H2CO3 + Holo-[carboxylase] <-> ADP + Phosphate + H+ + Carboxybiotin-carboxyl-carrier protein  (cytosol)

113. Acetyl-CoA:heparan-alpha-D-glucosaminide N-acetyltransferase, EC 2.3.1.78
   Acetyl-CoA + Heparan sulfate alpha-D-glucosaminide <-> CoA + Heparan sulfate N-acetyl-alpha-D-glucosaminide  (cytosol)

114. D-glucose O-acetyltransferase, EC 2.3.1.79
   Acetyl-CoA + D-Glucose -> CoA + 6-Acetyl-D-glucose  (cytosol)

115. Spermidine acetyltransferase (N8), EC 2.3.1.57
   Acetyl-CoA + Spermidine -> CoA + H+ + N8-Acetylspermidine  (cytosol)

116. Spermidine acetyltransferase (spermine), EC 2.3.1.57
   2 Acetyl-CoA + Spermine -> 2 CoA + 2 H+ + N1,N12-Diacetylspermine  (cytosol)

117. acetyl-CoA:phosphinothricin N-acetyltransferase, EC 2.3.1.183
   Acetyl-CoA + Phosphinothricin <-> CoA + N-Acetylphinothricin  (cytosol)

118. L-Glutamate:ferredoxin oxidoreductase (transaminating), EC 1.4.7.1
   2 L-Glutamate + Oxidizedferredoxin <-> 2-Oxoglutarate + L-Glutamine + 2 H+ + Reducedferredoxin  (cytosol)

119. 4-Hydroxy-L-glutamate:2-oxoglutarate aminotransferase, EC 2.6.1.23, 2.6.1.1
   2-Oxoglutarate + 4-Hydroxy-L-glutamate <-> L-Glutamate + 4-Hydroxy-2-oxoglutarate  (cytosol)

120. 10-Formyltetrahydrofolate:L-glutamate ligase (ADP-forming), EC 6.3.2.12, 6.3.2.17
   ATP + L-Glutamate + 10-Formyltetrahydrofolate -> ADP + Phosphate + H+ + 10-Formyl-THF-L-glutamate  (cytosol)

121. 10-Formyltetrahydrofolyl L-glutamate:L-glutamate gamma-ligase, EC 6.3.2.17
   ATP + L-Glutamate + 10-Formyl-THF-L-glutamate -> ADP + Phosphate + H+ + 10-Formyl-THF-polyglutamate  (cytosol)

122. Oxalosuccinate:NADP+ oxidoreductase (decarboxylating), EC 1.1.1.42
   NADPH + CO2 + 2-Oxoglutarate -> NADP + 2 H+ + Oxalosuccinate  (cytosol)

123. 2-oxoglutarate synthase (rev), EC 1.2.7.3
   CO2 + H+ + Succinyl-CoA + Reducedferredoxin <-> CoA + 2-Oxoglutarate + Oxidizedferredoxin  (cytosol)

124. rxn11732, EC 1.1.1.95
   NADH + 2-Oxoglutarate + H+ -> NAD + 2-Hydroxyglutarate  (cytosol)

125. Reduced ferredoxin:H+ oxidoreductase, EC 1.12.7.2
   2 Oxidizedferredoxin + H2 -> 2 H+ + 2 Reducedferredoxin  (cytosol)

126. 2-oxobutanoate:ferredoxin 2-oxidoreductase (CoA-propionylating), EC 1.2.7.1, 1.2.7.2
   CoA + 2-Oxobutyrate + Oxidizedferredoxin <-> CO2 + H+ + Propionyl-CoA + Reducedferredoxin  (cytosol)

127. Phosphoenolpyruvate:protein-L-histidine N-pros-phosphotransferase, EC 2.7.3.9
   Pyruvate + H+ + Protein N-pros-phosphohistidine -> Phosphoenolpyruvate + Protein histidine  (cytosol)

128. UTP:pyruvate O2-phosphotransferase, EC 2.7.1.40
   UDP + Phosphoenolpyruvate -> Pyruvate + UTP  (cytosol)

129. PDH2, EC 1.2.7.1
   CoA + Pyruvate + FMN + H+ -> CO2 + Acetyl-CoA + FMNH2  (cytosol)

130. TMDSf, EC 2.1.1.45
   5-10-Methylenetetrahydrofolate + dUMP + FMNH2 <-> FMN + Tetrahydrofolate + dTMP  (cytosol)

131. 5,6,7,8-Tetrahydrofolate:NAD+ oxidoreductase, EC 1.5.1.3
   NAD + Tetrahydrofolate -> NADH + 3 H+ + Folate  (cytosol)

132. 5,6,7,8-Tetrahydrofolate:NADP+ oxidoreductase, EC 1.5.1.3
   NADP + Tetrahydrofolate -> NADPH + 3 H+ + Folate  (cytosol)

133. glycine-cleavage system (lipoamide) irreversible, mitochondrial, EC 2.1.2.10
   Tetrahydrofolate + S-aminomethyldihydrolipoamide <-> NH3 + 5-10-Methylenetetrahydrofolate + Dihydrolipoamide  (cytosol)

134. 5-Methyltetrahyfrofolate:(acceptor) oxidoreductase, EC 1.5.1.20, 1.7.99.5
   5-10-Methylenetetrahydrofolate + FADH2 <-> FAD + 5-Methyltetrahydrofolate  (cytosol)

135. 5,10-Methylenetetrahydrofolate:tRNA-UpsiC, EC 2.1.1.74
   5-10-Methylenetetrahydrofolate + FADH2 + tRNA UpsiC -> FAD + Tetrahydrofolate + tRNA TpsiC  (cytosol)

136. Dihydrolipoamide:NAD+ oxidoreductase, EC 1.8.1.4
   NAD + Dihydrolipoamide <-> NADH + H+ + Lipoamide  (cytosol)

137. glycine-cleavage complex (lipoamide), mitochondrial, EC 1.4.4.2
   Glycine + H+ + Lipoamide <-> CO2 + S-aminomethyldihydrolipoamide  (cytosol)

138. 4-oxalcitromalate aldolase, EC 4.1.3.17
   4-oxalcitromalate <-> Pyruvate + Oxaloacetate  (cytosol)

139. rxn90004, EC 2.7.1.40
   Pyruvate + dCTP <-> Phosphoenolpyruvate + dCDP  (cytosol)

140. ITP:pyruvate O2-phosphotransferase, EC 2.7.1.40
   Phosphoenolpyruvate + IDP -> Pyruvate + ITP  (cytosol)

141. rxn90005, EC 2.7.1.40
   Pyruvate + TTP <-> Phosphoenolpyruvate + dTDP  (cytosol)

142. N-Acylneuraminate 9-phosphate pyruvate-lyase, EC 2.5.1.57
   H2O + Phosphoenolpyruvate + N-Acyl-D-mannosamine 6-phosphate -> Phosphate + H+ + N-Acylneuraminate 9-phosphate  (cytosol)

143. ITP:D-fructose-6-phosphate 1-phosphotransferase, EC 2.7.1.11
   ITP + D-fructose-6-phosphate -> IDP + D-fructose-1,6-bisphosphate  (cytosol)

144. adentylate kinase (ITP), EC 2.7.4.3
   AMP + ITP <-> ADP + IDP  (cytosol)

145. ITP:Sedoheptulose 7-phosphate 1-phosphotransferase, EC 2.7.1.11
   ITP + Sedoheptulose7-phosphate -> IDP + Sedoheptulose 1,7-bisphosphate  (cytosol)

146. UTP:D-fructose-6-phosphate 1-phosphotransferase, EC 2.7.1.11
   UTP + D-fructose-6-phosphate -> UDP + D-fructose-1,6-bisphosphate  (cytosol)

147. UTP:Sedoheptulose 7-phosphate 1-phosphotransferase, EC 2.7.1.11
   UTP + Sedoheptulose7-phosphate -> UDP + Sedoheptulose 1,7-bisphosphate  (cytosol)

148. UDP-N-acetylglucosamine diphosphorylase, EC 2.7.7.23
   UTP + N-Acetyl-D-glucosamine1-phosphate <-> PPi + UDP-N-acetyl-D-galactosamine  (cytosol)

149. UDP-N-acetyl-D-galactosamine:D-glucuronyl-N-acetyl-1,3-beta-D-, EC 2.4.1.175
   UDP-N-acetyl-D-galactosamine + D-Glucuronyl-N-acetyl-1,3-beta-D-galactosaminylproteoglycan <-> UDP + N-Acetyl-beta-D-galactosaminyl-1,4-beta-D-glucuronyl-N-acetyl-1,3- beta-D-galactosaminylproteoglycan  (cytosol)

150. UDP-N-acetyl-D-galactosamine pyrophosphohydrolase (periplasm), EC 3.6.1.45
   H2O + UDP-N-acetyl-D-galactosamine -> UMP + N-Acetyl-D-galactosamine 1-phosphate  (cytosol)

151. UDPMurAc(oyl-L-Ala-D-gamma-Glu-L-Lys-D-Ala-D-Ala):undecaprenyl-, EC 2.7.8.13
   Undecaprenylphosphate + UDP-N-acetylmuramoyl-L-alanyl-D-glutamyl-L-lysyl-D-alanyl-D-alanine <-> UMP + N-acetylmuramoyl-L-alanyl-D-glutamyl-L-lysyl-D-alanyl-D-alanine-diphosphoundecaprenol  (cytosol)

152. UDP-N-acetylglucosamine-N-acetylmuramyl-(pentapeptide)pyrophosphoryl-undecaprenol N-acetylglucosamine transferase, EC 2.4.1.227
   UDP-N-acetylglucosamine + N-acetylmuramoyl-L-alanyl-D-glutamyl-L-lysyl-D-alanyl-D-alanine-diphosphoundecaprenol <-> UDP + Undecaprenyl-diphospho-N-acetylmuramoyl-(N-acetylglucosamine)-L-alanyl-D-glutamyl-L-lysyl-D-alanyl-D-alanine  (cytosol)

153. Undecaprenyl-diphospho-N-acetylmuramoyl-(N-acetylglucosamine)-, EC 6.3.1.2
   ATP + NH3 + Undecaprenyl-diphospho-N-acetylmuramoyl-(N-acetylglucosamine)-L-alanyl-D-glutamyl-L-lysyl-D-alanyl-D-alanine -> ADP + Phosphate + H+ + Undecaprenyl-diphospho-N-acetylmuramoyl-(N-acetylglucosamine)-L-alanyl-D-glutaminyl-L-lysyl-D-alanyl-D-alanine  (cytosol)

154. N-acetyl-D-galactosamine 1-phosphatase (periplasm), EC 3.1.3.10
   H2O + N-Acetyl-D-galactosamine 1-phosphate -> Phosphate + H+ + N-Acetyl-D-chondrosamine  (cytosol)

155. (S)-2-Aceto-2-hydroxybutanoate pyruvate-lyase (carboxylating), EC 2.2.1.6
   2-Oxobutyrate + 2-Hydroxyethyl-ThPP -> TPP + 2-Aceto-2-hydroxybutanoate  (cytosol)

156. D-xylulose-5-phosphate:thiamin diphosphate, EC 2.2.1.1, 2.2.1.3
   TPP + D-Xylulose5-phosphate <-> Glyceraldehyde3-phosphate + 2-(1,2-Dihydroxyethyl)-TPP  (cytosol)

157. D-Sedoheptulose-7-phosphate:thiamin diphosphate, EC 2.2.1.1
   TPP + Sedoheptulose7-phosphate <-> ribose-5-phosphate + 2-(1,2-Dihydroxyethyl)-TPP  (cytosol)

158. thiamin diphosphatase, extracellular, EC 3.1.3.2
   2 H2O + TPP -> 2 Phosphate + 2 H+ + Thiamin  (cytosol)

159. CTP:Sedoheptulose 7-phosphate 1-phosphotransferase, EC 2.7.1.11
   CTP + Sedoheptulose7-phosphate -> CDP + Sedoheptulose 1,7-bisphosphate  (cytosol)

160. CDP-diacylglycerol synthetase (n-C12:0), EC 2.7.7.41
   CTP + 1,2-didodecanoyl-sn-glycerol 3-phosphate <-> PPi + CDP-1,2-didodecanoylglycerol  (cytosol)

161. Phosphatidylglycerol synthase (n-C12:0), EC 2.7.8.5
   Glycerol-3-phosphate + CDP-1,2-didodecanoylglycerol <-> CMP + Phosphatidylglycerophosphate didodecanoyl  (cytosol)

162. phosphatidylglycerol phosphate phosphatase (n-C14:0), EC 3.1.3.27
   H2O + Phosphatidylglycerophosphate didodecanoyl -> Phosphate + H+ + Phosphatidylglycerol didodecanoyl  (cytosol)

163. Phosphatidylserine syntase (n-C12:0), EC 2.7.8.8
   L-Serine + CDP-1,2-didodecanoylglycerol -> CMP + H+ + phosphatidylserine didodecanoyl  (cytosol)

164. Phosphatidylserine decarboxylase (n-C12:0), EC 4.1.1.65
   2 H+ + phosphatidylserine didodecanoyl <-> CO2 + phosphatidylethanolamine didodecanoyl  (cytosol)

165. CDP-diacylglycerol synthetase (n-C14:0), EC 2.7.7.41
   CTP + 1,2-ditetradecanoyl-sn-glycerol 3-phosphate <-> PPi + CDP-1,2-ditetradecanoylglycerol  (cytosol)

166. Phosphatidylglycerol synthase (n-C14:0), EC 2.7.8.5
   Glycerol-3-phosphate + CDP-1,2-ditetradecanoylglycerol <-> CMP + Phosphatidylglycerophosphate ditetradecanoyl  (cytosol)

167. phosphatidylglycerol phosphate phosphatase (n-C14:0), EC 3.1.3.27
   H2O + Phosphatidylglycerophosphate ditetradecanoyl -> Phosphate + H+ + Phosphatidylglycerol ditetradecanoyl  (cytosol)

168. Phosphatidylserine syntase (n-C14:0), EC 2.7.8.8
   L-Serine + CDP-1,2-ditetradecanoylglycerol -> CMP + H+ + phosphatidylserine ditetradecanoyl  (cytosol)

169. Phosphatidylserine decarboxylase (n-C14:0), EC 4.1.1.65
   2 H+ + phosphatidylserine ditetradecanoyl <-> CO2 + phosphatidylethanolamine ditetradecanoyl  (cytosol)

170. CDP-diacylglycerol synthetase (n-C14:1), EC 2.7.7.41
   CTP + 1,2-ditetradec-7-enoyl-sn-glycerol 3-phosphate <-> PPi + CDP-1,2-ditetradec-7-enoylglycerol  (cytosol)

171. Phosphatidylglycerol synthase (n-C14:1), EC 2.7.8.5
   Glycerol-3-phosphate + CDP-1,2-ditetradec-7-enoylglycerol <-> CMP + Phosphatidylglycerophosphate ditetradec-7-enoyl  (cytosol)

172. phosphatidylglycerol phosphate phosphatase (n-C14:1), EC 3.1.3.27
   H2O + Phosphatidylglycerophosphate ditetradec-7-enoyl -> Phosphate + H+ + Phosphatidylglycerol ditetradec-7-enoyl  (cytosol)

173. Phosphatidylserine syntase (n-C14:1), EC 2.7.8.8
   L-Serine + CDP-1,2-ditetradec-7-enoylglycerol -> CMP + H+ + phosphatidylserine ditetradec-7-enoyl  (cytosol)

174. Phosphatidylserine decarboxylase (n-C14:1), EC 4.1.1.65
   2 H+ + phosphatidylserine ditetradec-7-enoyl <-> CO2 + phosphatidylethanolamine ditetradec-7-enoyl  (cytosol)

175. CDP-diacylglycerol synthetase (n-C16:0), EC 2.7.7.41
   CTP + 1,2-dihexadecanoyl-sn-glycerol 3-phosphate <-> PPi + CDP-1,2-dihexadecanoylglycerol  (cytosol)

176. Phosphatidylglycerol synthase (n-C16:0), EC 2.7.8.5
   Glycerol-3-phosphate + CDP-1,2-dihexadecanoylglycerol -> CMP + Phosphatidylglycerophosphate dihexadecanoyl  (cytosol)

177. phosphatidylglycerol phosphate phosphatase (n-C16:0), EC 3.1.3.27
   H2O + Phosphatidylglycerophosphate dihexadecanoyl -> Phosphate + H+ + Phosphatidylglycerol dihexadecanoyl  (cytosol)

178. Phosphatidylserine syntase (n-C16:0), EC 2.7.8.8
   L-Serine + CDP-1,2-dihexadecanoylglycerol -> CMP + H+ + phosphatidylserine dihexadecanoyl  (cytosol)

179. Phosphatidylserine decarboxylase (n-C16:0), EC 4.1.1.65
   2 H+ + phosphatidylserine dihexadecanoyl <-> CO2 + phosphatidylethanolamine dihexadecanoyl  (cytosol)

180. CDP-diacylglycerol synthetase (n-C16:1), EC 2.7.7.41
   CTP + 1,2-dihexadec-9-enoyl-sn-glycerol 3-phosphate <-> PPi + CDP-1,2-dihexadec-9-enoylglycerol  (cytosol)

181. Phosphatidylglycerol synthase (n-C16:1), EC 2.7.8.5
   Glycerol-3-phosphate + CDP-1,2-dihexadec-9-enoylglycerol <-> CMP + Phosphatidylglycerophosphate dihexadec-9-enoyl  (cytosol)

182. phosphatidylglycerol phosphate phosphatase (n-C16:1), EC 3.1.3.27
   H2O + Phosphatidylglycerophosphate dihexadec-9-enoyl -> Phosphate + H+ + Phosphatidylglycerol dihexadec-9-enoyl  (cytosol)